# Cardiolipin Biosynthesis CL(a-15:0/21:0/21:0/a-21:0) (SMP0252959)

Organism: Homo sapiens
Category: Metabolite Pathway / Metabolic

## Summary
Cardiolipin (CL) is an important component of the inner mitochondrial membrane where it constitutes about 20% of the total lipid composition. It is essential for the optimal function of numerous enzymes that are involved in mitochondrial energy metabolism (Wikipedia). Cardiolipin biosynthesis occurs mainly in the mitochondria, but there also exists an alternative synthesis route for CDP-diacylglycerol that takes place in the endoplasmic reticulum. This second route may supplement this pathway. All membrane-localized enzymes are coloured dark green in the image. First, dihydroxyacetone phosphate (or glycerone phosphate) from glycolysis is used by the cytosolic enzyme glycerol-3-phosphate dehydrogenase [NAD(+)] to synthesize sn-glycerol 3-phosphate. Second, the mitochondrial outer membrane enzyme glycerol-3-phosphate acyltransferase esterifies an acyl-group to the sn-1 position of sn-glycerol 3-phosphate to form 1-acyl-sn-glycerol 3-phosphate (lysophosphatidic acid or LPA). Third, the enzyme 1-acyl-sn-glycerol-3-phosphate acyltransferase converts LPA into phosphatidic acid (PA or 1,2-diacyl-sn-glycerol 3-phosphate) by esterifying an acyl-group to the sn-2 position of the glycerol backbone. PA is then transferred to the inner mitochondrial membrane to continue cardiolipin synthesis. Fourth, magnesium-dependent phosphatidate cytidylyltransferase catalyzes the conversion of PA into CDP-diacylglycerol. Fifth, CDP-diacylglycerol--glycerol-3-phosphate 3-phosphatidyltransferase synthesizes phosphatidylglycerophosphate (PGP). Sixth, phosphatidylglycerophosphatase and protein-tyrosine phosphatase dephosphorylates PGP to form phosphatidylglycerol (PG). Last, cardiolipin synthase catalyzes the synthesis of cardiolipin by transferring a phosphatidyl group from a second CDP-diacylglycerol to PG. It requires a divalent metal cation cofactor.

## Reactions among these elements
1. Dihydroxyacetone phosphate + NADH => Glycerol 3-phosphate + NAD; catalyst: Glycerol-3-phosphate dehydrogenase [NAD(+)], cytoplasmic (GPD1)

## Proteins
Glycerol-3-phosphate dehydrogenase [NAD(+)], cytoplasmic (GPD1, P21695); 1-Acyl-sn-glycerol-3-phosphate acyltransferase epsilon (AGPAT5, Q9NUQ2); Phosphatidate cytidylyltransferase 2 (CDS2, O95674); CDP-diacylglycerol--glycerol-3-phosphate 3-phosphatidyltransferase, mitochondrial (PGS1, Q32NB8); Phosphatidylglycerophosphatase and protein-tyrosine phosphatase 1 (PTPMT1, Q8WUK0); Cardiolipin synthase (CRLS1, Q9UJA2); Glycerol-3-phosphate acyltransferase

## Genes in the diagram
GPAM

## Metabolites
Anteisopentadecanoyl-CoA; Coenzyme A; Cytidine monophosphate; Cytidine triphosphate; Dihydroxyacetone phosphate; Glycerol 3-phosphate; Heneicosanoyl-CoA; Hydrogen Ion; NAD; NADH; PG(16:0/16:0); Phosphate; Pyrophosphate; Water

## References
PMID 16678169, PMID 21173190, PMID 22409430, PMID 16460752, PMID 24549054, PMID 7772607, PMID 14702039, PMID 17974005